AGORA2 Escherichia coli O157 str NCCP15738: Starch and sucrose metabolism
Organism: Escherichia coli O157 str NCCP15738
21 reactions and 15 genes.

1. Amylomaltase (maltotriose), EC 2.4.1.25
   Maltose + maltotriose → D-glucose + Maltotetraose  (cytosol)
   Genes: D834_RS0110840

2. Maltose phosphorylase, EC 2.4.1.8
   Maltose + phosphate ⇌ beta D-Glucose 1-phosphate + D-glucose  (cytosol)
   Genes: D834_RS0102295 and D834_RS0102295

3. alpha,alpha-Trehalose:orthophosphate beta-D-glucosyltransferase, EC 2.4.1.64
   phosphate + Trehalose ⇌ beta D-Glucose 1-phosphate + D-glucose  (cytosol)
   Genes: D834_RS0102295 and D834_RS0102295

4. Amylomaltase (maltotetraose), EC 2.4.1.25
   Maltose + Maltotetraose → D-glucose + maltopentaose  (cytosol)
   Genes: D834_RS0110840

5. Amylomaltase (maltopentaose), EC 2.4.1.25
   Maltose + maltopentaose → D-glucose + Maltohexaose  (cytosol)
   Genes: D834_RS0110840

6. Amylomaltase (maltohexaose), EC 2.4.1.25
   Maltose + Maltohexaose → D-glucose + maltoheptaose  (cytosol)
   Genes: D834_RS0110840

7. Maltodextrin phosphorylase (maltoheptaose), EC 2.4.1.1
   maltoheptaose + phosphate ⇌ D-Glucose 1-phosphate + Maltohexaose  (cytosol)
   Genes: D834_RS0110845

8. Maltodextrin phosphorylase (maltopentaose), EC 2.4.1.1
   maltopentaose + phosphate ⇌ D-Glucose 1-phosphate + Maltotetraose  (cytosol)
   Genes: D834_RS0110845

9. Maltodextrin phosphorylase (maltohexaose), EC 2.4.1.1
   Maltohexaose + phosphate ⇌ D-Glucose 1-phosphate + maltopentaose  (cytosol)
   Genes: D834_RS0110845

10. 1,4-beta-D-Glucan glucohydrolase, reversible, EC 3.2.1.21
   cellobiose + H2O ⇌ 2 beta D-glucose  (cytosol)
   Genes: D834_RS0100630

11. beta-fructofuranosidase, EC 3.2.1.26
   H2O + Sucrose 6-phosphate → D-Fructose + D-Glucose 6-phosphate  (cytosol)
   Genes: D834_RS0114210

12. alpha,alpha-trehalose-phosphate synthase (UDP-forming), EC 2.4.1.15
   D-Glucose 6-phosphate + UDPglucose → H+ + alpha,alpha-Trehalose 6-phosphate + UDP  (cytosol)
   Genes: D834_RS0113420

13. trehalose-6-phosphate hydrolase, EC 3.2.1.93
   H2O + alpha,alpha-Trehalose 6-phosphate → D-Glucose 6-phosphate + D-glucose  (cytosol)
   Genes: D834_RS0114950

14. trehalose-phosphatase, EC 3.1.3.12
   H2O + alpha,alpha-Trehalose 6-phosphate → phosphate + Trehalose  (cytosol)
   Genes: D834_RS0113415

15. Alpha, Alpha-Trehalase, EC 3.2.1.28
   H2O + Trehalose → 2 D-glucose  (cytosol)
   Genes: D834_RS0102920 or D834_RS0123830

16. glycogen synthase (ADPGlc), EC 2.4.1.21
   ADP alpha-D-glucoside(2-) → ADP + Glycogen + H+  (cytosol)
   Genes: D834_RS0110900

17. glycogen phosphorylase
   Glycogen + phosphate → D-Glucose 1-phosphate  (cytosol)
   Genes: D834_RS0110845 or D834_RS0110895

18. Alpha-Glucosidase, EC 3.2.1.20
   H2O + Maltose → 2 D-glucose  (cytosol)
   Genes: D834_RS0107675

19. maltose-6-phosphate hydrolase, EC 3.2.1.122
   H2O + Maltose 6-phosphate → D-Glucose 6-phosphate + D-glucose  (cytosol)

20. maltose O-acetyltransferase, EC 2.3.1.79
   Acetyl-CoA + Maltose ⇌ Acetyl-maltose + CoA  (cytosol)
   Genes: D834_RS0107390

21. UDPglucose Pyrophosphohydrolase, EC 3.6.1.45, 3.6.1.8, 3.6.1.9
   H2O + UDPglucose → D-Glucose 1-phosphate + 2 H+ + UMP  (cytosol)
   Genes: D834_RS0107280

Genes: D834_RS0110840, D834_RS0100630, D834_RS0114210, D834_RS0110845, D834_RS0110895, D834_RS0110900, D834_RS0107675, D834_RS0107390, D834_RS0102295, D834_RS0114950, D834_RS0113415, D834_RS0113420, D834_RS0102920, D834_RS0123830, D834_RS0107280